One subsystem of Path2Models BMID000000142006, a genome-scale metabolic model of Bifidobacterium animalis subsp. lactis BLC1: 1 reaction and 1 gene.
The model assigns no subsystems; reactions are grouped by the KEGG pathway of their KEGG reaction, so a group may be only a fragment of its pathway. Arrows are two-way because the pipeline did not curate directions.

1. GDPmannose:dolichyl-phosphate O-beta-D-mannosyltransferase, EC 2.4.1.83
   H(+) + GDP-alpha-D-mannose + Dolichyl phosphate ⇌ Dolichyl phosphate D-mannose + GDP(2-)  (intracellular)
   Genes: BLC1_1311

Subsystem: N-Glycan biosynthesis